# De Novo Triacylglycerol Biosynthesis TG(i-22:0/i-14:0/i-16:0) (SMP0111638, PW112681)

Organism: Bos taurus
Category: Metabolite Pathway / Metabolic
Propagated by homology from SMP0042181

## Summary
A triglyceride (TG, triacylglycerol, TAG, or triacylglyceride) is an ester derived from glycerol and three fatty acids. Triglycerides are the main constituents of body fat in humans and other animals, as well as vegetable fat. They are also present in the blood to enable the bidirectional transference of adipose fat and blood glucose from the liver, and are a major component of human skin oils (Wikipedia). De novo biosynthesis of triglycerides is also known as the phosphatidic acid pathway, and it is mainly associated with the liver and adipose tissue. All membrane-localized enzymes are coloured dark green in the image. First, dihydroxyacetone phosphate (or glycerone phosphate) from glycolysis is used by the cytosolic enzyme glycerol-3-phosphate dehydrogenase [NAD(+)] to synthesize sn-glycerol 3-phosphate. Second, the mitochondrial outer membrane enzyme glycerol-3-phosphate acyltransferase esterifies an acyl-group to the sn-1 position of sn-glycerol 3-phosphate to form 1-acyl-sn-glycerol 3-phosphate (lysophosphatidic acid or LPA). The next three steps are localized to the endoplasmic reticulum membrane. The enzyme 1-acyl-sn-glycerol-3-phosphate acyltransferase converts LPA into phosphatidic acid (1,2-diacyl-sn-glycerol 3-phosphate) by esterifying an acyl-group to the sn-2 position of the glycerol backbone. Next, magnesium-dependent phosphatidate phosphatase catalyzes the conversion of phosphatidic acid into diacylglycerol. Last, the enzyme diacylglycerol O-acyltransferase synthesizes triacylglycerol from diacylglycerol and a fatty acyl-CoA.

## Proteins
Glycerol-3-phosphate dehydrogenase [NAD(+)], cytoplasmic (GPD1, Q5EA88); Dihydroxyacetone phosphate acyltransferase (GNPAT, A4IF87); Lipin 1 (LPIN1, E1BPE8); Diacylglycerol O-acyltransferase 1 (DGAT1, Q8MK44); 1-acyl-sn-glycerol-3-phosphate acyltransferase alpha (AGPAT1, Q95JH2)

## Metabolites
Coenzyme A; DG(i-22:0/i-14:0/0:0); Dihydroxyacetone phosphate; Glycerol 3-phosphate; Hydrogen Ion; Isodocosanoyl-CoA; Isohexadecanoyl-CoA; Isotetradecanoyl-CoA; LPA(i-22:0/0:0); NAD; NADH; PA(i-22:0/i-14:0); Phosphate; TG(i-22:0/i-14:0/i-16:0); Water

## Reactions and transport
1. NADH + Dihydroxyacetone phosphate + Hydrogen Ion => NAD + Glycerol 3-phosphate; enzyme: Glycerol-3-phosphate dehydrogenase [NAD(+)], cytoplasmic (GPD1)
2. Isodocosanoyl-CoA + Glycerol 3-phosphate => Coenzyme A + LPA(i-22:0/0:0); enzyme: Dihydroxyacetone phosphate acyltransferase (GNPAT)
3. Transport: LPA(i-22:0/0:0) [Mitochondrial Outer Membrane] => LPA(i-22:0/0:0) [Endoplasmic Reticulum Membrane]
4. LPA(i-22:0/0:0) + Isotetradecanoyl-CoA => Coenzyme A + PA(i-22:0/i-14:0); enzyme: 1-acyl-sn-glycerol-3-phosphate acyltransferase alpha (AGPAT1)
5. Water + PA(i-22:0/i-14:0) => DG(i-22:0/i-14:0/0:0) + Phosphate; enzyme: Lipin 1 (LPIN1)
6. DG(i-22:0/i-14:0/0:0) + Isohexadecanoyl-CoA => Coenzyme A + TG(i-22:0/i-14:0/i-16:0); enzyme: Diacylglycerol O-acyltransferase 1 (DGAT1)

## Linked pathways
Glycolysis via Dihydroxyacetone phosphate

## References
PMID 8944226, PMID 16305752, PMID 11860120, PMID 19393038, PMID 11827942, PMID 12077321